One subsystem of AGORA2 Escherichia coli 9 0111, a genome-scale metabolic model of Escherichia coli 9 0111, version 2.01: 86 reactions and 73 genes.

1. 2,3-Cyclic UMP 3-nucleotidohydrolase, EC 3.1.4.16
   2,3-cyclic UMP(1-) + H2O → 3-UMP(2-) + H+  (cytosol)
   Genes: EC90111_RS08665

2. 2,3-Cyclic CMP 3-nucleotidohydrolase, EC 3.1.4.16
   2,3-Cyclic CMP + H2O → 3-cmp + H+  (cytosol)
   Genes: EC90111_RS08665

3. 2,3-Cyclic AMP 3-nucleotidohydrolase, EC 3.1.4.16
   2,3-Cyclic AMP + H2O → 3-AMP(2-) + H+  (cytosol)
   Genes: EC90111_RS08665

4. 2,3-Cyclic GMP 3-nucleotidohydrolase, EC 3.1.4.16
   2,3-Cyclic GMP + H2O → 3-GMP + H+  (cytosol)
   Genes: EC90111_RS08665

5. Adenylate Kinase, EC 2.7.4.3
   AMP + ATP ⇌ 2 ADP  (cytosol)
   Genes: 869686.4.5313_17.peg

6. Adentylate Kinase (GTP), EC 2.7.4.10, 2.7.4.4
   AMP + GTP ⇌ ADP + GDP  (cytosol)
   Genes: 869686.4.5313_17.peg

7. Adenylate Cyclase, EC 4.6.1.1
   ATP → 3,5-cyclic AMP(1-) + Diphosphate  (cytosol)
   Genes: (EC90111_RS13165 or WP_000281680.1 or EC90111_RS07095) or (WP_000281680.1 or EC90111_RS13165 or EC90111_RS07095)

8. 3, 5-Cyclic-Nucleotide Phosphodiesterase, EC 3.1.4.17, 3.1.4.53
   3,5-cyclic AMP(1-) + H2O → AMP + H+  (cytosol)
   Genes: EC90111_RS07190

9. ADPribose Diphosphatase, EC 3.6.1.13
   ADPribose + H2O → AMP + 2 H+ + alpha-D-Ribose 5-phosphate  (cytosol)
   Genes: WP_000917117.1 or EC90111_RS07180

10. AMP nucleosidase, EC 3.2.2.4
   AMP + H2O → Adenine + alpha-D-Ribose 5-phosphate  (cytosol)
   Genes: EC90111_RS19475 or WP_001060244.1

11. adenine deaminase, EC 3.5.4.2
   Adenine + H2O + H+ → Hypoxanthine + Ammonium  (cytosol)
   Genes: EC90111_RS05095 or WP_001065695.1

12. hypoxanthine dehydrogenase, EC 1.17.1.4
   H2O + Hypoxanthine + NAD+ → H+ + NADH + Xanthine  (cytosol)
   Genes: EC90111_RS01930 or EC90111_RS23705 or EC90111_RS23710 or EC90111_RS23715

13. Purine-Nucleoside Phosphorylase (Xanthosine), EC 2.4.2.-, 2.4.2.1
   phosphate + xanthosine ⇌ alpha-D-Ribose 1-phosphate + Xanthine  (cytosol)
   Genes: EC90111_RS05945 or EC90111_RS21635 or (WP_000084574.1 or WP_000224879.1)

14. Purine-Nucleoside Phosphorylase (Adenosine), EC 2.4.2.1
   Adenosine + phosphate ⇌ Adenine + alpha-D-Ribose 1-phosphate  (cytosol)
   Genes: EC90111_RS05945 or EC90111_RS21635 or (WP_000084574.1 or WP_000224879.1)

15. Ap4A hydrolase, EC 3.6.1.41
   P(1),P(4)-bis(5-adenosyl) tetraphosphate(4-) + H2O → 2 ADP + 2 H+  (cytosol)
   Genes: EC90111_RS09230

16. 3, 5-Bisphosphate Nucleotidase, EC 3.1.3.7, 3.1.3.97
   H2O + adenosine 3,5-bismonophosphate(4-) → AMP + phosphate  (cytosol)
   Genes: EC90111_RS08660

17. 3,5-Cyclic-nucleotide 5-nucleotidohydrolase
   3,5-Cyclic nucleotide + H2O ⇌ Nucleoside 5-phosphate  (cytosol)
   Genes: EC90111_RS07190

18. ATPcytidine 5-Phosphotransferase, EC 2.7.1.213, 2.7.1.48
   ATP + Cytidine → ADP + CMP + H+  (cytosol)
   Genes: EC90111_RS20155 or WP_001295424.1 or (WP_000808376.1 or EC90111_RS23290)

19. cytidine kinase (GTP), EC 2.7.1.213, 2.7.1.48
   Cytidine + GTP → CMP + GDP + H+  (cytosol)
   Genes: EC90111_RS20155 or WP_001295424.1 or (WP_000808376.1 or EC90111_RS23290)

20. Cytidylate Kinase (CMP), EC 2.7.4.14, 2.7.4.25
   ATP + CMP ⇌ ADP + CDP  (cytosol)
   Genes: WP_000125016.1 or EC90111_RS14000

21. adenylate kinase (CTP)
   AMP + CTP ⇌ ADP + CDP  (cytosol)
   Genes: 869686.4.5313_17.peg

22. Nucleoside-Diphosphate Kinase (ATP:CDP), EC 2.7.4.6
   ATP + CDP ⇌ ADP + CTP  (cytosol)
   Genes: EC90111_RS22155 or WP_000963837.1

23. dCTP deaminase, EC 3.5.4.13
   CTP + H2O + H+ → Ammonium + UTP  (cytosol)
   Genes: WP_001234767.1 or EC90111_RS20150

24. CTP Synthase (NH3), EC 6.3.4.2
   ATP + Ammonium + UTP → ADP + CTP + 2 H+ + phosphate  (cytosol)
   Genes: EC90111_RS23175 or (EC90111_RS06505 or WP_000207685.1)

25. ribonucleoside-triphosphate reductase (CTP), EC 1.17.4.2
   CTP + Reduced thioredoxin → dCTP + H2O + Oxidized thioredoxin  (cytosol)
   Genes: EC90111_RS08615

26. adenylate kinase (dCTP)
   AMP + dCTP ⇌ ADP + dCDP  (cytosol)
   Genes: 869686.4.5313_17.peg

27. Cytidylate Kinase (dCMP), EC 2.7.4.13, 2.7.4.14, 2.7.4.25
   ATP + dCMP ⇌ ADP + dCDP  (cytosol)
   Genes: EC90111_RS14000 or WP_000125016.1

28. Nucleoside-Diphosphate Kinase (ATP:dCDP), EC 2.7.4.6
   ATP + dCDP ⇌ ADP + dCTP  (cytosol)
   Genes: EC90111_RS22155 or WP_000963837.1

29. dCTP deaminase, EC 3.5.4.13
   dCTP + H2O + H+ → dUTP + Ammonium  (cytosol)
   Genes: WP_001234767.1 or EC90111_RS20150

30. adenylate kinase (dUTP)
   AMP + dUTP ⇌ ADP + dUDP  (cytosol)
   Genes: 869686.4.5313_17.peg

31. Nucleoside-Diphosphate Kinase (ATP:dUDP), EC 2.7.4.6
   ATP + dUDP ⇌ ADP + dUTP  (cytosol)
   Genes: EC90111_RS22155 or WP_000963837.1

32. ATP:dUMP Phosphotransferase, EC 3.2.1.18
   ATP + dUMP ⇌ ADP + dUDP  (cytosol)
   Genes: WP_001295237.1 or EC90111_RS18920 or EC90111_RS24765

33. UTPcytidine 5-phosphotransferase, EC 2.7.1.48
   Cytidine + UTP → CMP + H+ + UDP  (cytosol)
   Genes: EC90111_RS20155 or WP_001295424.1 or (EC90111_RS23290 or WP_000808376.1)

34. Nucleoside-Diphosphate Kinase (ATP:UDP), EC 2.7.4.6
   ATP + UDP ⇌ ADP + UTP  (cytosol)
   Genes: 869686.4.932_16.peg

35. ribonucleoside-triphosphate reductase (UTP), EC 1.17.4.2
   Reduced thioredoxin + UTP → dUTP + H2O + Oxidized thioredoxin  (cytosol)
   Genes: EC90111_RS08615

36. Uridine triphosphate:AMP phosphotransferase, EC 2.7.4.10
   AMP + UTP ⇌ ADP + UDP  (cytosol)
   Genes: 869686.4.5313_17.peg

37. Ribonucleoside-Diphosphate Reductase (CDP), EC 1.17.4.1
   CDP + Reduced thioredoxin → dCDP + H2O + Oxidized thioredoxin  (cytosol)
   Genes: EC90111_RS20885 or (unknown gene and EC90111_RS22620 and EC90111_RS22625) or EC90111_RS20880

38. Deoxyguanylate Kinase (dGMP:ATP), EC 2.7.4.12, 2.7.4.13, 2.7.4.8
   ATP + dGMP ⇌ ADP + dGDP  (cytosol)
   Genes: (WP_001295237.1 or EC90111_RS18920 or EC90111_RS24765) or (WP_001295237.1 or EC90111_RS24765 or EC90111_RS18920)

39. adenylate kinase (dGTP)
   AMP + dGTP ⇌ ADP + dGDP  (cytosol)
   Genes: 869686.4.5313_17.peg

40. Nucleoside-Diphosphate Kinase (ATP:dGDP), EC 2.7.4.6
   ATP + dGDP ⇌ ADP + dGTP  (cytosol)
   Genes: EC90111_RS22155 or WP_000963837.1

41. Nucleoside triphosphate tripolyhydrolase, EC 3.1.5.1
   dGTP + H2O → Deoxyguanosine + triphosphate(5-)  (cytosol)
   Genes: WP_000057094.1

42. adenylate kinase (Inorganic triphosphate), EC 2.7.4.3
   AMP + triphosphate(5-) ⇌ ADP + Diphosphate  (cytosol)
   Genes: EC90111_RS02830 or WP_001220233.1

43. Deoxyuridine Kinase (ATP:Deoxyuridine), EC 2.7.1.145, 2.7.1.21
   ATP + Deoxyuridine → ADP + dUMP + H+  (cytosol)
   Genes: (EC90111_RS12250 or WP_000068079.1) or WP_001173673.1

44. Thymidylate Synthase, EC 2.1.1.45
   dUMP + 5,10-Methylenetetrahydrofolate → 7,8-Dihydrofolate + dTMP  (cytosol)
   Genes: 869686.4.665_20.peg

45. DTMP Kinase, EC 2.7.4.12, 2.7.4.13, 2.7.4.9
   ATP + dTMP → ADP + dTDP  (cytosol)
   Genes: EC90111_RS25560 or WP_001257000.1

46. adenylate kinase (dTTP)
   AMP + dTTP ⇌ ADP + dTDP  (cytosol)
   Genes: 869686.4.5313_17.peg

47. Nucleoside-Diphosphate Kinase (ATP:dTDP), EC 2.7.4.6
   ATP + dTDP ⇌ ADP + dTTP  (cytosol)
   Genes: EC90111_RS22155 or WP_000963837.1

48. Deoxyuridine Phosphorylase, EC 2.4.2.1, 2.4.2.2, 2.4.2.3, 2.4.2.4
   Deoxyuridine + phosphate ⇌ 2-Deoxy-D-ribose 1-phosphate + uracil  (cytosol)
   Genes: EC90111_RS05945 or (WP_000084574.1 or WP_000224879.1)

49. guanosine-5-triphosphate,3-diphosphate diphosphatase, EC 3.6.1.40
   Guanosine 3-diphosphate 5-triphosphate + H2O → H+ + phosphate + Guanosine 3,5-bis(diphosphate)  (cytosol)
   Genes: EC90111_RS13305 or WP_001299253.1

50. guanosine-3,5-bis(diphosphate) 3-diphosphatase, EC 3.1.7.2
   H2O + Guanosine 3,5-bis(diphosphate) → GDP + Diphosphate  (cytosol)
   Genes: EC90111_RS24755 or EC90111_RS23195

51. Inosine hydrolase, EC 3.2.2.8
   H2O + Inosine → Hypoxanthine + D-ribose  (cytosol)
   Genes: EC90111_RS20575 or EC90111_RS05745

52. Nucleoside-Diphosphate Kinase (ATP:GDP), EC 2.7.4.6
   ATP + GDP ⇌ ADP + GTP  (cytosol)
   Genes: EC90111_RS22155 or WP_000963837.1

53. Nucleoside-Diphosphate Kinase (ATP:DIDP), EC 2.7.4.6
   ATP + dIDP ⇌ ADP + dITP(4-)  (cytosol)
   Genes: WP_000963837.1

54. ATP:nucleoside-phosphate phosphotransferase
   ATP + Nucleoside phosphate ⇌ ADP + Nucleoside diphosphate  (cytosol)
   Genes: WP_001295237.1 or EC90111_RS24765 or EC90111_RS18920

55. 5-Nucleotidase (dAMP), EC 3.1.3.5, 3.1.3.89
   dAMP(2-) + H2O → 2-deoxyadenosine + phosphate  (cytosol)
   Genes: EC90111_RS02860

56. Deoxyadenosine Deaminase, EC 3.5.4.4
   2-deoxyadenosine + H2O + H+ → Deoxyinosine + Ammonium  (cytosol)
   Genes: WP_000567490.1 or EC90111_RS15390

57. 5-Nucleotidase (AMP), EC 3.1.3.5
   AMP + H2O → Adenosine + phosphate  (cytosol)
   Genes: EC90111_RS02860

58. Adenosine Kinase, EC 2.7.1.20, 2.7.1.74
   Adenosine + ATP → ADP + AMP + H+  (cytosol)
   Genes: WP_001269527.1 or EC90111_RS01275

59. 5-Nucleotidase (dGMP), EC 3.1.3.5, 3.1.3.89
   dGMP + H2O → Deoxyguanosine + phosphate  (cytosol)
   Genes: EC90111_RS02860

60. 3, 5-Cyclic-Nucleotide Phosphodiesterase, EC 3.1.4.17, 3.1.4.35
   3,5-cyclic GMP(1-) + H2O → GMP + H+  (cytosol)
   Genes: EC90111_RS07190

61. Guanylate Kinase (GMP:ATP), EC 2.7.4.8
   ATP + GMP ⇌ ADP + GDP  (cytosol)
   Genes: (WP_001295237.1 or EC90111_RS24765 or EC90111_RS18920) or (WP_001295237.1 or EC90111_RS24765 or EC90111_RS18920)

62. guanylate kinase (GMPdATP), EC 2.7.4.8
   dATP + GMP ⇌ dADP + GDP  (cytosol)
   Genes: WP_001295237.1 or EC90111_RS24765 or EC90111_RS18920

63. adenylate kinase (dATP)
   AMP + dATP ⇌ ADP + dADP  (cytosol)
   Genes: 869686.4.5313_17.peg

64. Nucleoside-Diphosphate Kinase (ATP:dADP), EC 2.7.4.6
   ATP + dADP ⇌ ADP + dATP  (cytosol)
   Genes: EC90111_RS22155 or WP_000963837.1

65. ATP:AMP Phosphotransferase Ec:2.7.4.11
   ATP + dAMP(2-) ⇌ ADP + dADP  (cytosol)
   Genes: WP_001220233.1 or EC90111_RS02830

66. GMP Reductase, EC 1.7.1.7
   GMP + 2 H+ + NADPH → IMP + NADP+ + Ammonium  (cytosol)
   Genes: 869686.4.5648.peg

67. Adenylosuccinate Synthase, EC 6.3.4.4
   L-aspartate + GTP + IMP → N6-(1,2-Dicarboxyethyl)-AMP + GDP + 2 H+ + phosphate  (cytosol)
   Genes: 869686.4.3929.peg

68. IMP Dehydrogenase, EC 1.1.1.205
   H2O + IMP + NAD+ → H+ + NADH + Xanthosine 5-phosphate  (cytosol)
   Genes: 869686.4.944_19.peg

69. GMP Synthase, EC 6.3.5.2
   ATP + L-glutamine + H2O + Xanthosine 5-phosphate → AMP + L-glutamate + GMP + 2 H+ + Diphosphate  (cytosol)
   Genes: 869686.4.943_17.peg

70. 5-Nucleotidase (GMP), EC 3.1.3.5
   GMP + H2O → Guanosine + phosphate  (cytosol)
   Genes: EC90111_RS02860

71. Guanosine ribohydrolase, EC 3.2.2.1
   Guanosine + H2O → Guanine + D-ribose  (cytosol)
   Genes: EC90111_RS05745 or EC90111_RS20575

72. guanosine kinase, EC 2.7.1.73
   ATP + Guanosine → ADP + GMP + H+  (cytosol)
   Genes: EC90111_RS02845

73. Guanosine Aminohydrolase, EC 3.5.4.15
   Guanosine + H2O + H+ ⇌ Ammonium + xanthosine  (cytosol)
   Genes: EC90111_RS19965

74. Xanthosine hydrolase, EC 3.2.2.8
   H2O + xanthosine → D-ribose + Xanthine  (cytosol)
   Genes: EC90111_RS20575 or EC90111_RS05745

75. 5-Nucleotidase (XMP), EC 3.1.3.5
   H2O + Xanthosine 5-phosphate → phosphate + xanthosine  (cytosol)
   Genes: EC90111_RS02860

76. Ribonucleoside-Diphosphate Reductase (ADP), EC 1.17.4.1
   ADP + Reduced thioredoxin → dADP + H2O + Oxidized thioredoxin  (cytosol)
   Genes: EC90111_RS20885 or (unknown gene and EC90111_RS22625 and EC90111_RS22620) or EC90111_RS20880

77. Ribonucleoside-Diphosphate Reductase (GDP), EC 1.17.4.1
   GDP + Reduced thioredoxin → dGDP + H2O + Oxidized thioredoxin  (cytosol)
   Genes: EC90111_RS20885 or (EC90111_RS22625 and EC90111_RS22620 and unknown gene) or EC90111_RS20880

78. Ribonucleoside-Diphosphate Reductase (UDP), EC 1.17.4.1
   Reduced thioredoxin + UDP → dUDP + H2O + Oxidized thioredoxin  (cytosol)
   Genes: EC90111_RS20885 or (unknown gene and EC90111_RS22625 and EC90111_RS22620) or EC90111_RS20880

79. ribonucleoside-triphosphate reductase (ATP), EC 1.17.4.2
   ATP + Reduced thioredoxin → dATP + H2O + Oxidized thioredoxin  (cytosol)
   Genes: EC90111_RS08615

80. ribonucleoside-triphosphate reductase (GTP), EC 1.17.4.2
   GTP + Reduced thioredoxin → dGTP + H2O + Oxidized thioredoxin  (cytosol)
   Genes: EC90111_RS08615

81. Sulfate Adenylyltransferase, EC 2.7.7.4
   ATP + H+ + sulfate → 5-adenylyl sulfate(2-) + Diphosphate  (cytosol)
   Genes: 869686.4.752_10.peg or 869686.4.753_9.peg

82. Adenylyl-Sulfate Kinase, EC 2.7.1.25
   5-adenylyl sulfate(2-) + ATP → ADP + H+ + Phosphoadenosine phosphosulfate  (cytosol)
   Genes: 869686.4.754.peg

83. Thymidine Kinase (ATP:Thymidine), EC 2.7.1.145, 2.7.1.21
   ATP + Thymidine → ADP + dTMP + H+  (cytosol)
   Genes: (WP_000068079.1 or EC90111_RS12250) or WP_001173673.1

84. UMP Kinase, EC 2.7.4.14, 2.7.4.22, 2.7.4.4
   ATP + UMP ⇌ ADP + UDP  (cytosol)
   Genes: (WP_001220233.1 or EC90111_RS02830) or (EC90111_RS24765 or EC90111_RS18920 or WP_001295237.1)

85. ITPcytidine 5-phosphotransferase, EC 2.7.4.14
   Cytidine + ITP(3-) → CMP + H+ + IDP(3-)  (cytosol)
   Genes: (EC90111_RS14000 or WP_000125016.1) or (EC90111_RS23290 or WP_000808376.1)

86. Nucleoside-Diphosphate Kinase (ATP:IDP), EC 2.7.4.6
   ATP + IDP(3-) ⇌ ADP + ITP(3-)  (cytosol)
   Genes: EC90111_RS22155 or WP_000963837.1

Subsystem: Nucleotide interconversion